Cardiolipin Biosynthesis CL(15:0/i-16:0/i-18:0/22:0) (SMP0279682)

Organism: Mus musculus
Category: Metabolite Pathway / Metabolic

Description:
Cardiolipin (CL) is an important component of the inner mitochondrial membrane where it constitutes about 20% of the total lipid composition. It is essential for the optimal function of numerous enzymes that are involved in mitochondrial energy metabolism (Wikipedia). Cardiolipin biosynthesis occurs mainly in the mitochondria, but there also exists an alternative synthesis route for CDP-diacylglycerol that takes place in the endoplasmic reticulum. This second route may supplement this pathway. All membrane-localized enzymes are coloured dark green in the image. First, dihydroxyacetone phosphate (or glycerone phosphate) from glycolysis is used by the cytosolic enzyme glycerol-3-phosphate dehydrogenase [NAD(+)] to synthesize sn-glycerol 3-phosphate. Second, the mitochondrial outer membrane enzyme glycerol-3-phosphate acyltransferase esterifies an acyl-group to the sn-1 position of sn-glycerol 3-phosphate to form 1-acyl-sn-glycerol 3-phosphate (lysophosphatidic acid or LPA). Third, the enzyme 1-acyl-sn-glycerol-3-phosphate acyltransferase converts LPA into phosphatidic acid (PA or 1,2-diacyl-sn-glycerol 3-phosphate) by esterifying an acyl-group to the sn-2 position of the glycerol backbone. PA is then transferred to the inner mitochondrial membrane to continue cardiolipin synthesis. Fourth, magnesium-dependent phosphatidate cytidylyltransferase catalyzes the conversion of PA into CDP-diacylglycerol. Fifth, CDP-diacylglycerol--glycerol-3-phosphate 3-phosphatidyltransferase synthesizes phosphatidylglycerophosphate (PGP). Sixth, phosphatidylglycerophosphatase and protein-tyrosine phosphatase dephosphorylates PGP to form phosphatidylglycerol (PG). Last, cardiolipin synthase catalyzes the synthesis of cardiolipin by transferring a phosphatidyl group from a second CDP-diacylglycerol to PG. It requires a divalent metal cation cofactor.

References:
PMID 3027100, PMID 3755721, PMID 3015943, PMID 1721057, PMID 16682971, PMID 16141072